One subsystem of Path2Models BMID000000140601, a genome-scale metabolic model of Thermodesulfobium narugense DSM 14796: 60 reactions and 53 genes.
The model assigns no subsystems; reactions are grouped by the KEGG pathway of their KEGG reaction, so a group may be only a fragment of its pathway. Arrows are two-way because the pipeline did not curate directions.

1. ATP:UMP phosphotransferase, EC 2.7.4.14, 2.7.4.22, 2.7.4.25, 2.7.4.4
   UDP + ADP <=> ATP + UMP(2-)  (intracellular)
   Genes: Thena_1343 or Thena_0768 or MetaCyc_GH4R_794_MONOMER or MetaCyc_GH4R_1391_MONOMER

2. UMP:diphosphate phospho-alpha-D-ribosyltransferase, EC 2.4.2.9
   uracil + 5-phosphoribosyl diphosphate <=> diphosphate(3-) + UMP(2-)  (intracellular)
   Genes: Thena_0725 or MetaCyc_GH4R_747_MONOMER

3. Orotidine-5'-phosphate:diphosphate phospho-alpha-D-ribosyl-transferase, EC 2.4.2.10
   orotate + 5-phosphoribosyl diphosphate <=> diphosphate(3-) + orotidine 5'-phosphate(3-)  (intracellular)
   Genes: Thena_0956 or MetaCyc_GH4R_991_MONOMER

4. orotidine-5'-phosphate carboxy-lyase (UMP-forming), EC 4.1.1.23
   H(+) + orotidine 5'-phosphate(3-) <=> CO(2) + UMP(2-)  (intracellular)
   Genes: Thena_0957 or MetaCyc_GH4R_992_MONOMER

5. Uridine 5'-monophosphate phosphohydrolase, EC 3.1.3.1, 3.1.3.2, 3.1.3.25, 3.1.3.31, 3.1.3.5, 3.1.4.16
   H2O + UMP(2-) <=> uridine + phosphate  (intracellular)
   Genes: Thena_1251

6. Cytidine aminohydrolase, EC 3.5.4.5
   H(+) + H2O + cytidine <=> NH4(+) + uridine  (intracellular)
   Genes: Thena_1498

7. UTP:ammonia ligase (ADP-forming), EC 6.3.4.2
   2 H(+) + CTP(3-) + ADP + phosphate <=> UTP (3-) + NH4(+) + ATP  (intracellular)
   Genes: Thena_1499

8. dCMP aminohydrolase, EC 3.5.4.12, 3.5.4.14
   H(+) + H2O + dCMP(2-) <=> NH4(+) + dUMP  (intracellular)
   Genes: Thena_0587 or MetaCyc_GH4R_604_MONOMER

9. 5,10-methylenetetrahydrofolate,NADPH:dUMP C-methyltransferase, EC 2.1.1.148
   H(+) + (6R)-5,10-methylenetetrahydrofolate + dUMP + NADPH <=> dTMP + NADP(+) + (6S)-5,6,7,8-tetrahydrofolate  (intracellular)
   Genes: Thena_1526 or MetaCyc_GH4R_1577_MONOMER

10. ATP:dTMP phosphotransferase, EC 2.7.4.12, 2.7.4.9
   dTDP + ADP <=> dTMP + ATP  (intracellular)
   Genes: Thena_0755 or MetaCyc_GH4R_778_MONOMER

11. Thymidylate 5'-phosphohydrolase, EC 3.1.3.35, 3.1.3.5
   H2O + dTMP <=> thymidine + phosphate  (intracellular)
   Genes: Thena_1251

12. ATP:thymidine 5'-phosphotransferase, EC 2.7.1.21
   H(+) + dTMP + ADP <=> ATP + thymidine  (intracellular)

13. thymidine:phosphate deoxy-alpha-D-ribosyltransferase, EC 2.4.2.2, 2.4.2.4
   thymidine + phosphate <=> thymine + 2-deoxy-alpha-D-ribose 1-phosphate(2-)  (intracellular)
   Genes: MetaCyc_GH4R_1295_MONOMER

14. deoxyuridine:orthophosphate 2-deoxy-D-ribosyltransferase, EC 2.4.2.1, 2.4.2.2, 2.4.2.23, 2.4.2.4
   2'-deoxyuridine + phosphate <=> uracil + 2-deoxy-alpha-D-ribose 1-phosphate(2-)  (intracellular)
   Genes: Thena_0804

15. Cytosine aminohydrolase, EC 3.5.4.1
   H(+) + H2O + cytosine <=> NH4(+) + uracil  (intracellular)

16. Deoxycytidine aminohydrolase, EC 3.5.4.14, 3.5.4.5
   H(+) + H2O + 2'-deoxycytidine <=> NH4(+) + 2'-deoxyuridine  (intracellular)
   Genes: Thena_1498

17. dCTP aminohydrolase, EC 3.5.4.13, 3.5.4.14
   H(+) + H2O + dCTP(3-) <=> NH4(+) + dUTP(3-)  (intracellular)
   Genes: MetaCyc_GH4R_917_MONOMER

18. 2'-Deoxyuridine 5'-triphosphate:oxydized-thioredoxin 2'-oxidoreductase, EC 1.17.4.2
   thioredoxin disulfide + H2O + dUTP(3-) <=> UTP (3-) + thioredoxin  (intracellular)
   Genes: Thena_1081

19. NADPH:oxidized-thioredoxin oxidoreductase, EC 1.6.4.5, 1.8.1.9
   H(+) + thioredoxin disulfide + NADPH <=> thioredoxin + NADP(+)  (intracellular)
   Genes: Thena_0470 or Thena_0898 or MetaCyc_GH4R_486_MONOMER or MetaCyc_GH4R_929_MONOMER

20. 2'-Deoxyuridine 5'-triphosphate:oxydized-thioredoxin 2'-oxidoreductase, EC 1.17.4.2
   thioredoxin + CTP(3-) <=> thioredoxin disulfide + H2O + dCTP(3-)  (intracellular)
   Genes: Thena_1081

21. ATP:dCDP phosphotransferase, EC 2.7.4.6
   H(+) + ATP + dCDP <=> dCTP(3-) + ADP  (intracellular)
   Genes: Thena_1833 or MetaCyc_GH4R_1888_MONOMER

22. Deoxycytidine triphosphate:DNA deoxynucleotidyltransferase (DNA-directed), EC 2.7.7.7
   diphosphate(3-) + DNA <=> dCTP(3-) + DNA  (intracellular)
   Genes: Thena_0002 or Thena_0246 or Thena_0442 or Thena_0697 or Thena_0891

23. deoxythymidine triphosphate:DNA deoxynucleotidyltransferase (DNA-directed), EC 2.7.7.7
   diphosphate(3-) + DNA <=> dTTP(3-) + DNA  (intracellular)
   Genes: Thena_0002 or Thena_0246 or Thena_0442 or Thena_0697 or Thena_0891

24. ATP:dTDP phosphotransferase, EC 2.7.4.6
   H(+) + dTDP + ATP <=> dTTP(3-) + ADP  (intracellular)
   Genes: Thena_1833 or MetaCyc_GH4R_1888_MONOMER

25. 2'-Deoxycytidine diphosphate:oxidized-thioredoxin 2'-oxidoreductase, EC 1.17.4.1
   thioredoxin + CDP <=> thioredoxin disulfide + H2O + dCDP  (intracellular)

26. ATP:dCMP phosphotransferase, EC 2.7.4.14, 2.7.4.25, 2.7.4.-
   dCDP + ADP <=> dCMP(2-) + ATP  (intracellular)
   Genes: Thena_0768 or MetaCyc_GH4R_794_MONOMER

27. 2'-Deoxycytidine 5'-monophosphate phosphohydrolase, EC 3.1.3.-, 3.1.3.5
   H2O + dCMP(2-) <=> 2'-deoxycytidine + phosphate  (intracellular)
   Genes: Thena_1251

28. dCDP nucleotidohydrolase, EC 3.6.1.12, 3.6.1.15, 3.6.1.19, 3.6.1.6, 3.6.1.9
   H2O + dCDP <=> H(+) + dCMP(2-) + phosphate  (intracellular)
   Genes: Thena_0768

29. 2'-Deoxyuridine 5'-diphosphate:oxidized-thioredoxin 2'-oxidoreductase, EC 1.17.4.1
   thioredoxin + UDP <=> thioredoxin disulfide + H2O + dUDP  (intracellular)

30. ATP:dUDP phosphotransferase, EC 2.7.4.6
   H(+) + ATP + dUDP <=> dUTP(3-) + ADP  (intracellular)
   Genes: Thena_1833 or MetaCyc_GH4R_1888_MONOMER

31. dUTP nucleotidohydrolase, EC 3.6.1.19, 3.6.1.23
   H2O + dUTP(3-) <=> H(+) + diphosphate(3-) + dUMP  (intracellular)
   Genes: Thena_0886 or Thena_1153 or MetaCyc_GH4R_917_MONOMER

32. ATP:dUMP phosphotransferase, EC 2.7.4.14, 2.7.4.22, 2.7.4.25, 2.7.4.4, 2.7.4.9, 2.7.4.-
   dUDP + ADP <=> dUMP + ATP  (intracellular)
   Genes: Thena_0755

33. 5,10-Methylenetetrahydrofolate:dUMP C-methyltransferase, EC 2.1.1.45
   (6R)-5,10-methylenetetrahydrofolate + dUMP <=> dTMP + dihydrofolate(2-)  (intracellular)

34. UTP:RNA uridylyltransferase, EC 2.7.7.48, 2.7.7.52, 2.7.7.6
   diphosphate(3-) + A 3'-phosphopolynucleotide <=> UTP (3-) + A 3'-phosphopolynucleotide  (intracellular)
   Genes: Thena_0530 or Thena_0787 or Thena_1299 or Thena_1300

35. polyribonucleotide:phosphate uridylyltransferase, EC 2.7.7.8
   UDP + A 3'-phosphopolynucleotide <=> A 3'-phosphopolynucleotide + phosphate  (intracellular)
   Genes: Thena_0584

36. CTP:RNA cytidylyltransferase (DNA-directed), EC 2.7.7.48, 2.7.7.6
   A 3'-phosphopolynucleotide + CTP(3-) <=> diphosphate(3-) + A 3'-phosphopolynucleotide  (intracellular)
   Genes: Thena_0530 or Thena_0787 or Thena_1299 or Thena_1300

37. polyribonucleotide:phosphate cytidylyltransferase, EC 2.7.7.8
   CDP + A 3'-phosphopolynucleotide <=> A 3'-phosphopolynucleotide + phosphate  (intracellular)
   Genes: Thena_0584

38. Uridine triphosphate pyrophosphohydrolase, EC 3.1.3.31, 3.1.4.1, 3.6.1.19, 3.6.1.23, 3.6.1.8, 3.6.1.9
   H(+) + diphosphate(3-) + UMP(2-) <=> UTP (3-) + H2O  (intracellular)
   Genes: Thena_1153

39. ATP:UDP phosphotransferase, EC 2.7.4.6
   H(+) + UDP + ATP <=> UTP (3-) + ADP  (intracellular)
   Genes: Thena_1833

40. UTP:L-glutamine amido-ligase (ADP-forming), EC 6.3.4.2
   2 H(+) + CTP(3-) + ADP + L-glutamate + phosphate <=> UTP (3-) + H2O + ATP + L-glutamine zwitterion  (intracellular)
   Genes: Thena_1499 or MetaCyc_GH4R_1548_MONOMER

41. hydrogen-carbonate:L-glutamine amido-ligase (ADP-forming, carbamate-phosphorylating), EC 6.3.5.5
   H2O + 2 ATP + L-glutamine zwitterion + bicarbonate <=> 2 H(+) + carbamoyl phosphate(2-) + 2 ADP + L-glutamate + phosphate  (intracellular)
   Genes: Thena_0728 or Thena_0729 or MetaCyc_GH4R_750_MONOMER

42. carbamoyl-phosphate:L-aspartate carbamoyltransferase, EC 2.1.3.2
   H(+) + N-carbamoyl-L-aspartate(2-) + phosphate <=> carbamoyl phosphate(2-) + L-aspartate(1-)  (intracellular)
   Genes: Thena_0726 or MetaCyc_GH4R_748_MONOMER

43. UTP phosphohydrolase, EC 3.1.3.31, 3.1.3.8, 3.6.1.15, 3.6.1.28, 3.6.1.3, 3.6.1.39, 3.6.1.5, 3.6.1.6, 3.6.1.9, 3.6.3.44, 3.6.4.1, 3.6.4.12, 3.6.4.13, 3.6.4.2, 3.6.4.8, 3.6.4.9
   H(+) + H(+) + UDP + phosphate <=> UTP (3-) + H2O  (intracellular)
   Genes: MetaCyc_GH4R_1198_MONOMER

44. Uridine:phosphate alpha-D-ribosyltransferase, EC 2.4.2.2, 2.4.2.3
   uridine + phosphate <=> uracil + alpha-D-ribose 1-phosphate(2-)  (intracellular)

45. Cytidine:orthophosphate alpha-D-ribosyltransferase, EC 2.4.2.2
   cytidine + phosphate <=> alpha-D-ribose 1-phosphate(2-) + cytosine  (intracellular)
   Genes: Thena_1248

46. Cytidine ribohydrolase, EC 3.2.2.1, 3.2.2.3, 3.2.2.8
   H2O + cytidine <=> beta-D-ribose + cytosine  (intracellular)
   Genes: Thena_1248

47. GTP:uridine 5'-phosphotransferase, EC 2.7.1.48
   H(+) + uridine + GTP <=> H(+) + GDP(2-) + UMP(2-)  (intracellular)

48. GTP:cytidine 5'-phosphotransferase, EC 2.7.1.-, 2.7.1.48
   H(+) + cytidine + GTP <=> H(+) + GDP(2-) + CMP  (intracellular)

49. ATP:uridine 5'-phosphotransferase, EC 2.7.1.48
   H(+) + ADP + UMP(2-) <=> uridine + ATP  (intracellular)

50. UDP phosphohydrolase, EC 3.1.3.31, 3.6.1.15, 3.6.1.22, 3.6.1.42, 3.6.1.5, 3.6.1.6, 3.6.1.9, 3.6.4.9
   UDP + H2O <=> H(+) + UMP(2-) + phosphate  (intracellular)

51. (S)-dihydroorotate:fumarate oxidoreductase, EC 1.3.98.1
   orotate + succinate(2-) <=> (S)-dihydroorotate + fumarate(2-)  (intracellular)
   Genes: Thena_1155 or MetaCyc_GH4R_1200_MONOMER

52. (S)-dihydroorotate amidohydrolase, EC 3.5.2.3
   H2O + (S)-dihydroorotate <=> H(+) + N-carbamoyl-L-aspartate(2-)  (intracellular)
   Genes: Thena_0727 or MetaCyc_GH4R_749_MONOMER

53. (S)-dihydroorotate:quinone oxidoreductase, EC 1.3.5.2
   orotate + a quinol <=> a quinone + (S)-dihydroorotate  (intracellular)
   Genes: Thena_1155

54. (S)-dihydroorotate:NAD+ oxidoreductase, EC 1.3.1.14, 1.3.3.2, 1.3.99.11
   H(+) + NADH(2-) + orotate <=> (S)-dihydroorotate + NAD(+)  (intracellular)
   Genes: Thena_1155

55. Cytidine-5'-monophosphate phosphohydrolase, EC 3.1.3.1, 3.1.3.2, 3.1.3.5
   H2O + CMP <=> cytidine + phosphate  (intracellular)
   Genes: Thena_1251

56. ATP:cytidine 5'-phosphotransferase, EC 2.7.1.-, 2.7.1.48, 2.7.1.76
   H(+) + CMP + ADP <=> ATP + cytidine  (intracellular)

57. ATP:CDP phosphotransferase, EC 2.7.4.3, 2.7.4.6
   H(+) + CDP + ATP <=> CTP(3-) + ADP  (intracellular)
   Genes: Thena_1833 or MetaCyc_GH4R_1888_MONOMER

58. CTP phosphohydrolase, EC 3.1.3.2, 3.1.3.8, 3.1.4.16, 3.1.4.37, 3.6.1.15, 3.6.1.28, 3.6.1.3, 3.6.1.5, 3.6.1.6, 3.6.1.9, 3.6.3.44, 3.6.4.1, 3.6.4.12, 3.6.4.13, 3.6.4.2, 3.6.4.8, 3.6.4.9
   H2O + CTP(3-) <=> H(+) + CDP + phosphate  (intracellular)
   Genes: MetaCyc_GH4R_1198_MONOMER

59. ATP:CMP phosphotransferase, EC 2.7.4.14, 2.7.4.25, 2.7.4.3
   CDP + ADP <=> ATP + CMP  (intracellular)
   Genes: Thena_0768 or MetaCyc_GH4R_794_MONOMER

60. CDP phosphohydrolase, EC 3.1.3.2, 3.1.3.31, 3.1.4.16, 3.1.4.37, 3.6.1.15, 3.6.1.5, 3.6.1.6, 3.6.1.9, 3.6.4.9
   H2O + CDP <=> H(+) + CMP + phosphate  (intracellular)

Subsystem: Pyrimidine metabolism